Phospholipid Biosynthesis CL(10:0/20:0/20:1(13Z)/22:1(11Z)) (PW757385)

Organism: Escherichia coli
Category: Metabolic

Summary:
Phospholipids are membrane components in E. coli. The major phospholipids of E. coli are phosphatidylethanolamine, phosphatidylglycerol and cardiolipin. All phospholipids contain sn-glycerol-3-phosphate esterified with fatty acids at the sn-1 and sn-2 positions. The reaction starts from a glycerone phosphate (dihydroxyacetone phosphate) produced in glycolysis. The glycerone phosphate is transformed to a sn-glycerol 3-phosphate (glycerol 3 phosphate) by NADPH driven glycerol-3-phosphate dehydrogenase. Sn-glycerol 3-phosphate is transformed to a 1-acyl-sn-glycerol 3-phosphate(1-oleyl-2-lyso-phosphatidate , 1-palmitoylglycerol 3-phosphate , 1-stearoyl-sn-glycerol 3-phosphate). This can be achieve by a sn-glycerol-3-phosphate 1-0-acyltransferase that interacts either with a long-chain acyl-CoA or with an acyl-[acp]. The 1-acyl-sn-glycerol 3-phosphate is transformed into a 1,2-diacyl-sn-glycerol 3-phosphate through a 1-acylglycerol-3-phosphate O-acyltransferase. This compound is then converted into a CPD-diacylglycerol through a CTP (phosphatidate cytididyltransferase. CPD-diacylglycerol can be transformed either to a L-1-phosphatidylserine or a L-1-phosphatidylglycerol-phosphate through a phosphatidylserine synthase or a phosphatidylglycerophosphate synthase respectively. The L-1-phosphatidylserine transforms into L-1-phosphatidylethanolamine through a phosphatidylserine decarboxylase, o the other hand L-1-phosphatidylglycerol-phosphate gets transformed into a L-1-phosphatidyl-glycerol through a phosphatidylglycerophosphatase. These 2 products combines produce a cardiolipin and a ethanolamine. The L-1 phosphatidyl-glycerol can also interact with cardiolipin synthase resulting in a glycerol and a cardiolipin.

References:
PMID 26443744